Cardiolipin Biosynthesis CL(i-12:0/i-14:0/a-15:0/i-13:0)[rac] (SMP0390227)

Organism: Homo sapiens
Category: Metabolite Pathway / Metabolic

Reactions among these elements
1. Dihydroxyacetone phosphate + NADH => Glycerol 3-phosphate + NAD; catalyst: Glycerol-3-phosphate dehydrogenase [NAD(+)], cytoplasmic (GPD1)
2. Isododecanoyl-CoA + Glycerol 3-phosphate => Coenzyme A + LysoPA(i-12:0/0:0); catalyst: Glycerol-3-phosphate acyltransferase (GPAM)
3. LysoPA(i-12:0/0:0) + Isotetradecanoyl-CoA => PA(i-12:0/i-14:0) + Coenzyme A; catalyst: 1-Acyl-sn-glycerol-3-phosphate acyltransferase epsilon (AGPAT5)
4. Cytidine triphosphate + PA(i-12:0/i-14:0) => Pyrophosphate + CDP-DG(i-12:0/i-14:0); catalyst: Phosphatidate cytidylyltransferase 2 (CDS2)
5. CDP-DG(i-12:0/i-14:0) + Glycerol 3-phosphate => PGP(i-12:0/i-14:0) + Cytidine monophosphate; catalyst: CDP-diacylglycerol--glycerol-3-phosphate 3-phosphatidyltransferase, mitochondrial (PGS1)

Proteins
Glycerol-3-phosphate dehydrogenase [NAD(+)], cytoplasmic (GPD1, P21695); 1-Acyl-sn-glycerol-3-phosphate acyltransferase epsilon (AGPAT5, Q9NUQ2); Phosphatidate cytidylyltransferase 2 (CDS2, O95674); CDP-diacylglycerol--glycerol-3-phosphate 3-phosphatidyltransferase, mitochondrial (PGS1, Q32NB8); Phosphatidylglycerophosphatase and protein-tyrosine phosphatase 1 (PTPMT1, Q8WUK0); Cardiolipin synthase (CRLS1, Q9UJA2); Glycerol-3-phosphate acyltransferase

Genes in the diagram
GPAM

Metabolites
CDP-DG(a-15:0/i-13:0); CDP-DG(i-12:0/i-14:0); Coenzyme A; Cytidine monophosphate; Cytidine triphosphate; Dihydroxyacetone phosphate; Glycerol 3-phosphate; Hydrogen Ion; Isododecanoyl-CoA; Isotetradecanoyl-CoA; LysoPA(i-12:0/0:0); NAD; NADH; PA(i-12:0/i-14:0); PG(16:0/16:0); PGP(i-12:0/i-14:0); Phosphate; Pyrophosphate; Water

Description
Cardiolipin (CL) is an important component of the inner mitochondrial membrane where it constitutes about 20% of the total lipid composition. It is essential for the optimal function of numerous enzymes that are involved in mitochondrial energy metabolism (Wikipedia). Cardiolipin biosynthesis occurs mainly in the mitochondria, but there also exists an alternative synthesis route for CDP-diacylglycerol that takes place in the endoplasmic reticulum. This second route may supplement this pathway. All membrane-localized enzymes are coloured dark green in the image. First, dihydroxyacetone phosphate (or glycerone phosphate) from glycolysis is used by the cytosolic enzyme glycerol-3-phosphate dehydrogenase [NAD(+)] to synthesize sn-glycerol 3-phosphate. Second, the mitochondrial outer membrane enzyme glycerol-3-phosphate acyltransferase esterifies an acyl-group to the sn-1 position of sn-glycerol 3-phosphate to form 1-acyl-sn-glycerol 3-phosphate (lysophosphatidic acid or LPA). Third, the enzyme 1-acyl-sn-glycerol-3-phosphate acyltransferase converts LPA into phosphatidic acid (PA or 1,2-diacyl-sn-glycerol 3-phosphate) by esterifying an acyl-group to the sn-2 position of the glycerol backbone. PA is then transferred to the inner mitochondrial membrane to continue cardiolipin synthesis. Fourth, magnesium-dependent phosphatidate cytidylyltransferase catalyzes the conversion of PA into CDP-diacylglycerol. Fifth, CDP-diacylglycerol--glycerol-3-phosphate 3-phosphatidyltransferase synthesizes phosphatidylglycerophosphate (PGP). Sixth, phosphatidylglycerophosphatase and protein-tyrosine phosphatase dephosphorylates PGP to form phosphatidylglycerol (PG). Last, cardiolipin synthase catalyzes the synthesis of cardiolipin by transferring a phosphatidyl group from a second CDP-diacylglycerol to PG. It requires a divalent metal cation cofactor.

References
PMID 16678169, PMID 21173190, PMID 22409430, PMID 18238778, PMID 16460752, PMID 24549054, PMID 7772607, PMID 14702039, PMID 17974005